Pyrimidine metabolism in Lactiplantibacillus plantarum
Subsystem of Lactobacillus plantarum strain Nizo2741 (Tjmoutinho/Lactobacillus), a genome-scale metabolic model of Lactiplantibacillus plantarum. It holds 42 reactions and 43 genes.
The model file names no subsystems; reactions are grouped by the subsystem or pathway that their identifiers have in BiGG, VMH, KEGG or MetaCyc, so a group may be only a fragment of its pathway.

- ATP + CMP + H+ ⇌ ADP + CDP in the cytosol. ATP:CMP phosphotransferase (EC 2.7.4.14, 2.7.4.25), encoded by 1590_._208_._peg_._386.
- CDP + trdrd → H2O + dCDP + trdox in the cytosol. 2'-Deoxycytidine diphosphate:oxidized-thioredoxin 2'-oxidoreductase (EC 1.17.4.1), encoded by (1590_._208_._peg_._1212 or 1590_._208_._peg_._1213 or 1590_._208_._peg_._1302) and (1590_._208_._peg_._1214 or 1590_._208_._peg_._1303) and (1590_._208_._peg_._1215 or 1590_._208_._peg_._2341).
- ATP + dCDP ⇌ ADP + dCTP in the cytosol. ATP:dCDP phosphotransferase (EC 2.7.4.6), encoded by 1590_._208_._peg_._1867.
- ATP + H+ + dCMP ⇌ ADP + dCDP in the cytosol. ATP:dCMP phosphotransferase (EC 2.7.4.14, 2.7.4.25), encoded by 1590_._208_._peg_._386.
- NADPH + H+ + trdox ⇌ NADP + trdrd in the cytosol. NADPH:oxidized-thioredoxin oxidoreductase (EC 1.6.4.5, 1.8.1.9), encoded by 1590_._208_._peg_._1368 or 1590_._208_._peg_._2280.
- CTP + trdrd → H2O + dCTP + trdox in the cytosol. 2'-Deoxyuridine 5'-triphosphate:oxydized-thioredoxin 2'-oxidoreductase (EC 1.17.4.2), encoded by 1590_._208_._peg_._2979.
- UTP + trdrd → H2O + dUTP + trdox in the cytosol. 2'-Deoxyuridine 5'-triphosphate:oxydized-thioredoxin 2'-oxidoreductase (EC 1.17.4.2), encoded by 1590_._208_._peg_._2979.
- ATP + dUDP ⇌ ADP + dUTP in the cytosol. ATP:dUDP phosphotransferase (EC 2.7.4.6), encoded by 1590_._208_._peg_._1867.
- H2O + dUTP → PPi + 2 H+ + dUMP in the cytosol. dUTP nucleotidohydrolase (EC 3.6.1.19, 3.6.1.23), encoded by 1590_._208_._peg_._697 or 1590_._208_._peg_._2623.
- ATP + Deoxyuridine ⇌ ADP + H+ + dUMP in the cytosol. ATP:deoxyuridine 5'-phosphotransferase (EC 2.7.1.21), encoded by 1590_._208_._peg_._3241.
- ATP + H+ + dUMP ⇌ ADP + dUDP in the cytosol. ATP:dUMP phosphotransferase (EC 2.7.4.4, 2.7.4.9), encoded by 1590_._208_._peg_._141.
- 5-10-Methylenetetrahydrofolate + dUMP → dTMP + Dihydrofolate in the cytosol. 5,10-Methylenetetrahydrofolate:dUMP C-methyltransferase (EC 2.1.1.45), encoded by 1590_._208_._peg_._375.
- ATP + Thymidine ⇌ ADP + H+ + dTMP in the cytosol. ATP:thymidine 5'-phosphotransferase (EC 2.7.1.21), encoded by 1590_._208_._peg_._3241.
- ATP + H+ + dTMP ⇌ ADP + dTDP in the cytosol. ATP:dTMP phosphotransferase (EC 2.7.4.12, 2.7.4.13, 2.7.4.9), encoded by 1590_._208_._peg_._1311.
- ATP + dTDP ⇌ ADP + TTP in the cytosol. ATP:dTDP phosphotransferase (EC 2.7.4.6), encoded by 1590_._208_._peg_._1867.
- UDP + trdrd → H2O + dUDP + trdox in the cytosol. 2'-Deoxyuridine 5'-diphosphate:oxidized-thioredoxin 2'-oxidoreductase (EC 1.17.4.1), encoded by (1590_._208_._peg_._1212 or 1590_._208_._peg_._1213 or 1590_._208_._peg_._1302) and (1590_._208_._peg_._1214 or 1590_._208_._peg_._1303) and (1590_._208_._peg_._1215 or 1590_._208_._peg_._2341).
- ATP + CDP ⇌ ADP + CTP in the cytosol. ATP:CDP phosphotransferase (EC 2.7.4.6), encoded by 1590_._208_._peg_._1867.
- ATP + NH3 + UTP ⇌ ADP + Phosphate + CTP + 2 H+ in the cytosol. UTP:ammonia ligase(ADP-forming) (EC 6.3.4.2), encoded by 1590_._208_._peg_._3112 or 1590_._208_._peg_._1381.
- H2O + H+ + dCMP → NH3 + dUMP in the cytosol. dCMP aminohydrolase (EC 3.5.4.12), encoded by 1590_._208_._peg_._838.
- PRPP + Orotate → PPi + H+ + Orotidylic acid in the cytosol. Orotidine-5'-phosphate:diphosphate phospho-alpha-D-ribosyl-transferase (EC 2.4.2.10), encoded by 1590_._208_._peg_._2359 or 1590_._208_._peg_._2380.
- H+ + Orotidylic acid → CO2 + UMP in the cytosol. orotidine-5'-phosphate carboxy-lyase (UMP-forming) (EC 4.1.1.23), encoded by 1590_._208_._peg_._2360.
- GTP + Uridine ⇌ GDP + H+ + UMP in the cytosol. GTP:uridine 5'-phosphotransferase (EC 2.7.1.48), encoded by 1590_._208_._peg_._94.
- ATP + H+ + UMP ⇌ ADP + UDP in the cytosol. ATP:UMP phosphotransferase (EC 2.7.4.14, 2.7.4.22, 2.7.4.4), encoded by 1590_._208_._peg_._1618 or 1590_._208_._peg_._141.
- ATP + Uridine ⇌ ADP + H+ + UMP in the cytosol. ATP:uridine 5'-phosphotransferase (EC 2.7.1.48), encoded by 1590_._208_._peg_._94.
- ITP + Uridine ⇌ H+ + IDP + UMP in the cytosol. ITP:uridine 5'-phosphotransferase (EC 2.7.1.48), encoded by 1590_._208_._peg_._94.
- ITP + Cytidine ⇌ CMP + H+ + IDP in the cytosol. ITP:cytidine 5'-phosphotransferase (EC 2.7.1.48), encoded by 1590_._208_._peg_._386.
- H2O + S-Dihydroorotate ⇌ H+ + N-Carbamoyl-L-aspartate in the cytosol. (S)-Dihydroorotate amidohydrolase (EC 3.5.2.3), encoded by 1590_._208_._peg_._2364.
- GTP + Cytidine ⇌ GDP + CMP + H+ in the cytosol. GTP:cytidine 5'-phosphotransferase (EC 2.7.1.-, 2.7.1.48), encoded by 1590_._208_._peg_._94.
- H2O + 2',3'-Cyclic CMP → H+ + 3'-CMP in the cytosol. 2',3'-Cyclic CMP 3'-nucleotidohydrolase (EC 3.1.4.16), encoded by 1590_._208_._peg_._2629.
- NAD + Hydrouracil ⇌ NADH + H+ + Uracil in the cytosol. 5,6-Dihydrouracil:NAD+ oxidoreductase (EC 1.3.1.1), encoded by 1590_._208_._peg_._510.
- Uracil + ribose-5-phosphate → H2O + Pseudouridine 5'-phosphate in the cytosol. uracil hydro-lyase (adding D-ribose 5-phosphate;pseudouridine-5'-phosphate-forming) (EC 3.2.-.-, 4.2.1.70), encoded by 1590_._208_._peg_._298 and 1590_._208_._peg_._391 and 1590_._208_._peg_._626.
- Uracil + PRPP → PPi + H+ + UMP in the cytosol. UMP:diphosphate phospho-alpha-D-ribosyltransferase (EC 2.4.2.9), encoded by (1590_._208_._peg_._2366 or 1590_._208_._peg_._299) and 1590_._208_._peg_._3246.
- H2O + 2',3'-Cyclic UMP → H+ + 3'-UMP in the cytosol. 2',3'-Cyclic UMP 3'-nucleotidohydrolase (EC 3.1.4.16), encoded by 1590_._208_._peg_._2629.
- H2O + 2 ATP + L-Glutamine + H2CO3 → 2 ADP + Phosphate + L-Glutamate + 2 H+ + Carbamoylphosphate in the cytosol. hydrogen-carbonate:L-glutamine amido-ligase (ADP-forming, carbamate-phosphorylating) (EC 6.3.5.5), encoded by (1590_._208_._peg_._2362 or 1590_._208_._peg_._301 or 1590_._208_._peg_._3086) and (1590_._208_._peg_._2363 or 1590_._208_._peg_._300 or 1590_._208_._peg_._3085).
- L-Aspartate + Carbamoylphosphate → Phosphate + H+ + N-Carbamoyl-L-aspartate in the cytosol. Carbamoyl-phosphate:L-aspartate carbamoyltransferase (EC 2.1.3.2), encoded by 1590_._208_._peg_._2365.
- ATP + Cytidine ⇌ ADP + CMP + H+ in the cytosol. ATP:cytidine 5'-phosphotransferase (EC 2.7.1.-, 2.7.1.213, 2.7.1.48), encoded by 1590_._208_._peg_._94.
- H2O + H+ + Deoxycytidine → NH3 + Deoxyuridine in the cytosol. Deoxycytidine aminohydrolase (EC 3.5.4.14, 3.5.4.5), encoded by 1590_._208_._peg_._129.
- H2O + H+ + Cytidine → NH3 + Uridine in the cytosol. Cytidine aminohydrolase (EC 3.5.4.5), encoded by 1590_._208_._peg_._129.
- NAD + Dihydrothymine ⇌ NADH + H+ + Thymine in the cytosol. 5,6-Dihydrothymine:NAD+ oxidoreductase (EC 1.3.1.1), encoded by 1590_._208_._peg_._510.
- ATP + UDP ⇌ ADP + UTP in the cytosol. ATP:UDP phosphotransferase (EC 2.7.4.6), encoded by 1590_._208_._peg_._1867.
- H2O + ATP + L-Glutamine + UTP → ADP + Phosphate + L-Glutamate + CTP + 2 H+ in the cytosol. UTP:L-glutamine amido-ligase (ADP-forming) (EC 6.3.4.2), encoded by 1590_._208_._peg_._3112 or 1590_._208_._peg_._1381.
- UTP + Cytidine ⇌ UDP + CMP + H+ in the cytosol. UTP:cytidine 5'-phosphotransferase (EC 2.7.1.48), encoded by 1590_._208_._peg_._94.